Path2Models BMID000000142087: Valine, leucine and isoleucine biosynthesis
Organism: Bacillus thuringiensis serovar kurstaki str. HD73
24 reactions and 17 genes.
The model assigns no subsystems; reactions are grouped by the KEGG pathway of their KEGG reaction, so a group may be only a fragment of its pathway. Arrows are two-way because the pipeline did not curate directions.

reaction | equation | compartment | EC | gene rule | PMID
MNXR15483_i: R03898 | H2O + citraconate(2-) <=> D-erythro-3-methylmalate(2-) | intracellular | 4.2.1.35 | HD73_1632 or HD73_1633 | -
MNXR14719_i: (2R,3S)-3-methylmalate:NAD+ oxidoreductase | NADH(2-) + CO(2) + 2-oxobutanoate <=> D-erythro-3-methylmalate(2-) + NAD(+) | intracellular | 1.1.1.85, 1.1.1.n5 | HD73_1631 | -
MNXR5732_i: L-leucine:NAD+ oxidoreductase (deaminating) | H(+) + NADH(2-) + NH4(+) + 4-methyl-2-oxopentanoate <=> L-leucine zwitterion + H2O + NAD(+) | intracellular | 1.4.1.9 | HD73_4467 or HD73_1626 or HD73_2025 | -
MNXR31792_i: L-Leucine:2-oxoglutarate aminotransferase | 4-methyl-2-oxopentanoate + L-glutamate <=> L-leucine zwitterion + 2-oxoglutarate | intracellular | 2.6.1.42, 2.6.1.6, 2.6.1.67 | HD73_1626 or HD73_2025 or HD73_4467 | -
MNXR32586_i: L-Valine:2-oxoglutarate aminotransferase | 3-methyl-2-oxobutanoate + L-glutamate <=> L-valine zwitterion + 2-oxoglutarate | intracellular | 2.6.1.42, 2.6.1.6 | HD73_1626 or HD73_2025 or HD73_4467 | -
MNXR31743_i: L-Isoleucine:2-oxoglutarate aminotransferase | 2-oxoglutarate + L-isoleucine zwitterion <=> (S)-3-methyl-2-oxovalerate + L-glutamate | intracellular | 2.6.1.42, 2.6.1.67 | HD73_1626 or HD73_2025 or HD73_4467 | -
MNXR1536_i: (R)-2,3-Dihydroxy-3-methylpentanoate hydro-lyase | H2O + (S)-3-methyl-2-oxovalerate <=> (2R,3R)-2,3-dihydroxy-3-methylpentanoate | intracellular | 4.2.1.9 | HD73_2029 | -
MNXR15892_i: (R)-2,3-Dihydroxy-3-methylpentanoate:NADP+ oxidoreductase (isomerizing) | H(+) + (R)-3-hydroxy-3-methyl-2-oxopentanoate + NADPH <=> (2R,3R)-2,3-dihydroxy-3-methylpentanoate + NADP(+) | intracellular | 1.1.1.86 | HD73_1629 or HD73_2028 | -
MNXR15675_i: (R)-2,3-Dihydroxy-3-methylbutanoate:NADP+ oxidoreductase (isomerizing) | H(+) + 3-hydroxy-3-methyl-2-oxobutanoate + NADPH <=> NADP(+) + 2,3-dihydroxy-3-methylbutanoate | intracellular | 1.1.1.86 | HD73_1629 or HD73_2028 | -
MNXR1535_i: 2,3-Dihydroxy-3-methylbutanoate hydro-lyase | 2,3-dihydroxy-3-methylbutanoate <=> H2O + 3-methyl-2-oxobutanoate | intracellular | 4.2.1.9 | HD73_2029 | -
MNXR3135_i: acetyl-CoA:3-methyl-2-oxobutanoate C-acetyltransferase (thioester-hydrolysing, carboxymethyl-forming) | H2O + acetyl-CoA(4-) + 3-methyl-2-oxobutanoate <=> H(+) + CoA + (2S)-2-isopropylmalate(2-) | intracellular | 2.3.3.13, 4.1.3.12 | HD73_1630 | -
MNXR3134_i: 2-Isopropylmalate hydro-lyase | (2S)-2-isopropylmalate(2-) <=> 2-isopropylmaleate(2-) + H2O | intracellular | 4.2.1.33 | HD73_1632 or HD73_1633 | -
MNXR3133_i: 3-Isopropylmalate hydro-lyase | (2R,3S)-3-isopropylmalate(2-) <=> 2-isopropylmaleate(2-) + H2O | intracellular | 4.2.1.33 | HD73_1632 or HD73_1633 | -
MNXR14818_i: L-Valine:NAD+ oxidoreductase(deaminating) | H(+) + NADH(2-) + NH4(+) + 3-methyl-2-oxobutanoate <=> L-valine zwitterion + H2O + NAD(+) | intracellular | 1.4.1.23, 1.4.1.9 | HD73_4467 or HD73_1626 or HD73_2025 | -
MNXR3132_i: 3-Isopropylmalate:NAD+ oxidoreductase | H(+) + NADH(2-) + (2S)-2-isopropyl-3-oxosuccinate(2-) <=> NAD(+) + (2R,3S)-3-isopropylmalate(2-) | intracellular | 1.1.1.85 | HD73_1631 | -
MNXR14982_i: L-Isoleucine:NAD+ oxidoreductase(deaminating) | H2O + L-isoleucine zwitterion + NAD(+) <=> H(+) + NADH(2-) + NH4(+) + (S)-3-methyl-2-oxovalerate | intracellular | 1.4.1.9 | HD73_4467 or HD73_1626 or HD73_2025 | -
MNXR5058_i: L-threonine ammonia-lyase (2-oxobutanoate-forming) | NH4(+) + 2-oxobutanoate <=> L-threonine zwitterion | intracellular | 4.3.1.19 | HD73_2030 or HD73_2681 | -
MNXR5342_i: L-Valine:pyruvate aminotransferase | 3-methyl-2-oxobutanoate + L-alanine zwitterion <=> L-valine zwitterion + pyruvate | intracellular | 2.6.1.66 | HD73_1626 or HD73_2025 or HD73_4467 | -
MNXR385_i: pyruvate:2-oxobutanoate acetaldehydetransferase (decarboxylating) | H(+) + 2-oxobutanoate + pyruvate <=> (S)-2-hydroxy-2-ethyl-3-oxobutanoate + CO(2) | intracellular | 2.2.1.6, 4.1.3.18 | HD73_1000 or HD73_1627 or HD73_1628 or HD73_2026 or HD73_2027 | -
MNXR15893_i: (S)-2-Aceto-2-hydroxybutanoate:NADP+ oxidoreductase (isomerizing) | (S)-2-hydroxy-2-ethyl-3-oxobutanoate <=> (R)-3-hydroxy-3-methyl-2-oxopentanoate | intracellular | 1.1.1.86, 5.4.99.3 | HD73_1629 or HD73_2028 | -
MNXR392_i: pyruvate:pyruvate acetaldehydetransferase (decarboxylating) | H(+) + 2 pyruvate <=> CO(2) + 2-acetyllactate | intracellular | 2.2.1.6, 4.1.3.18 | HD73_1000 or HD73_1627 or HD73_1628 or HD73_2026 or HD73_2027 | -
MNXR6714_i: 2-Acetolactate methylmutase | 3-hydroxy-3-methyl-2-oxobutanoate <=> 2-acetyllactate | intracellular | 1.1.1.86, 5.4.99.3 | HD73_1629 or HD73_2028 | -
MNXR3962_i: R01652 | H(+) + (2S)-2-isopropyl-3-oxosuccinate(2-) <=> CO(2) + 4-methyl-2-oxopentanoate | intracellular | 1.1.1.85 | HD73_1631 | -
MNXR7636_i: (R)-2-Methylmalate hydro-lyase | H2O + citraconate(2-) <=> D-citramalate(2-) | intracellular | 4.2.1.35 | HD73_1632 or HD73_1633 | -

Genes: HD73_2030, HD73_2681, HD73_4467, HD73_1626, HD73_2025, HD73_1632, HD73_1633, HD73_1631, HD73_1629, HD73_2028, HD73_1630, HD73_2029, HD73_1000, HD73_1627, HD73_1628, HD73_2026, HD73_2027